One subsystem of AGORA2 Streptococcus pyogenes A20, a genome-scale metabolic model of Streptococcus pyogenes A20, version 2.01: 7 reactions and 8 genes.

1. Isoleucine Transaminase, EC 2.6.1.42
   2-Oxoglutarate + L-isoleucine <-> 3-methyl-2-oxopentanoate + L-glutamate  (cytosol)
   Genes: A20_RS03610
   Rhea 24804; KEGG R02199; MetaNetX MNXR96228

2. 2-oxoisovalerate dehydrogenase (acylating; 3-methyl-2-oxopentanoate), EC 1.2.1.25
   3-methyl-2-oxopentanoate + Coenzyme A + Nicotinamide adenine dinucleotide -> 2-methylbutanoyl-CoA(4-) + Carbon dioxide + Nicotinamide adenine dinucleotide - reduced  (cytosol)
   MetaNetX MNXR79602

3. Leucine Transaminase, EC 2.6.1.42, 2.6.1.6, 2.6.1.67
   2-Oxoglutarate + L-leucine <-> 4-methyl-2-oxopentanoate + L-glutamate  (cytosol)
   Genes: A20_RS03610
   Rhea 18324; KEGG R01090; MetaNetX MNXR96229

4. 2-oxoisovalerate dehydrogenase (acylating; 4-methyl-2-oxopentaoate), EC 1.2.1.25
   4-methyl-2-oxopentanoate + Coenzyme A + Nicotinamide adenine dinucleotide <-> Carbon dioxide + Isovaleryl-CoA + Nicotinamide adenine dinucleotide - reduced  (cytosol)
   MetaNetX MNXR3955

5. Valine Transaminase, EC 2.6.1.42, 2.6.1.6
   2-Oxoglutarate + L-valine <-> 3-methyl-2-oxobutanoate + L-glutamate  (cytosol)
   Genes: A20_RS03610
   KEGG R01214; MetaNetX MNXR96230

6. 2-Methylacetyl-CoA thiolase, EC 2.3.1.16
   2-methylacetoacetyl-CoA(4-) + Coenzyme A -> Acetyl-CoA + Propanoyl-CoA  (cytosol)
   Genes: A20_RS00810 or A20_RS02270 or A20_RS06655
   MetaNetX MNXR342

7. 3-oxoacid CoA-transferase (Succinyl-CoA: acetoacetate), EC 2.8.3.5
   Acetoacetate + Succinyl-CoA <-> Acetoacetyl-CoA + Succinate  (cytosol)
   Genes: (A20_RS00815 or A20_RS06660) and (A20_RS06665 or A20_RS00820)
   MetaNetX MNXR3946

Genes: A20_RS03610, A20_RS00810, A20_RS02270, A20_RS06655, A20_RS00815, A20_RS06660, A20_RS06665, A20_RS00820

Subsystem: Valine, leucine, and isoleucine metabolism